One subsystem of KBase model GCF_000321415.2, a genome-scale metabolic model of Thioalkalivibrio nitratireducens DSM 14787: 29 reactions and 12 genes.
The model file names no subsystems; reactions are grouped by the subsystem or pathway that their identifiers have in BiGG, VMH, KEGG or MetaCyc, so a group may be only a fragment of its pathway.

1. biotin-carboxyl-carrier-protein:carbon-dioxide ligase (ADP-forming), EC 6.3.4.14
   ATP + H2CO3 + Holo-[carboxylase] <=> ADP + Phosphate + H+ + Carboxybiotin-carboxyl-carrier protein  (cytosol)
   Genes: TVNIR_RS02180 and TVNIR_RS02175
   KEGG R04385

2. Dodecanoyl-[acyl-carrier protein]:malonyl-CoA C-acyltransferase(decarboxylating, oxoacyl- and enoyl-reducing), EC 1.3.1.9, 2.3.1.86
   NADH + 2 H+ + (2E)-Dodecenoyl-[acp] => NAD + Dodecanoyl-ACP  (cytosol)
   Genes: TVNIR_RS12910
   KEGG R04724

3. dodecanoyl-[acyl-carrier-protein]:malonyl-[acyl-carrier-protein] C-acyltransferase (decarboxylating), EC 2.3.1.179, 2.3.1.180, 2.3.1.41
   Dodecanoyl-ACP + Malonyl-acyl-carrierprotein- => CO2 + 3-oxotetradecanoyl-acp + ACP  (cytosol)
   Genes: TVNIR_RS06430 and TVNIR_RS07445
   KEGG R04726

4. (3R)-3-Hydroxytetradecanoyl-[acyl-carrier-protein]:NADP+ oxidoreductase, EC 1.1.1.100, 2.3.1.85, 2.3.1.86
   NADP + HMA <=> NADPH + 3-oxotetradecanoyl-acp  (cytosol)
   Genes: TVNIR_RS10850 and TVNIR_RS07435
   KEGG R04566

5. [Acyl-carrier-protein] acetyltransferase
   CoA + H+ + hexadecanoyl-acp <=> Palmitoyl-CoA + ACP  (cytosol)
   Genes: TVNIR_RS07430

6. Malonyl-CoA:[acyl-carrier-protein] S-malonyltransferase, EC 2.3.1.39, 2.3.1.85, 2.3.1.86
   H+ + Malonyl-CoA + ACP <=> CoA + Malonyl-acyl-carrierprotein-  (cytosol)
   Genes: TVNIR_RS07430
   KEGG R01626

7. butyryl-[acyl-carrier protein]:malonyl-[acyl-carrier-protein] C-acyltransferase (decarboxylating), EC 2.3.1.179, 2.3.1.180, 2.3.1.41
   Butyryl-ACP + Malonyl-acyl-carrierprotein- => CO2 + 3-Oxohexanoyl-[acp] + ACP  (cytosol)
   Genes: TVNIR_RS06430 and TVNIR_RS07445
   KEGG R04952

8. (3R)-3-Hydroxyhexanoyl-[acyl-carrier-protein]:NADP+ oxidoreductase, EC 1.1.1.100, 2.3.1.85, 2.3.1.86
   NADP + D-3-Hydroxyhexanoyl-[acp] <=> NADPH + 3-Oxohexanoyl-[acp]  (cytosol)
   Genes: TVNIR_RS10850 and TVNIR_RS07435
   KEGG R04953

9. acetyl-CoA:[acyl-carrier-protein] S-acetyltransferase, EC 2.3.1.179, 2.3.1.180, 2.3.1.38
   Acetyl-CoA + ACP <=> CoA + Acetyl-ACP  (cytosol)
   Genes: TVNIR_RS06430 and TVNIR_RS07445
   KEGG R01624

10. Acyl-[acyl-carrier-protein]:malonyl-[acyl-carrier-protein] C-acyltransferase (decarboxylating), EC 2.3.1.179, 2.3.1.180, 2.3.1.41
   Malonyl-acyl-carrierprotein- + Acetyl-ACP => CO2 + Acetoacetyl-ACP + ACP  (cytosol)
   Genes: TVNIR_RS07445 and TVNIR_RS06430
   KEGG R04355

11. (3R)-3-Hydroxybutanoyl-[acyl-carrier protein]:NADP+ oxidoreductase, EC 1.1.1.100, 2.3.1.85, 2.3.1.86
   NADP + (R)-3-Hydroxybutanoyl-[acyl-carrier protein] <=> NADPH + Acetoacetyl-ACP  (cytosol)
   Genes: TVNIR_RS10850 and TVNIR_RS07435
   KEGG R04533

12. fatty-acyl-ACP synthase (n-C14:0ACP), mitochondrial
   H2O + 2 NADP + CO2 + Myristoyl-ACP + ACP => 2 NADPH + 2 H+ + Dodecanoyl-ACP + Malonyl-acyl-carrierprotein-  (cytosol)

13. hexanoyl-[acyl-carrier protein]:malonyl-[acyl-carrier-protein] C-acyltransferase (decarboxylating), EC 2.3.1.179, 2.3.1.180, 2.3.1.41
   H+ + Hexanoyl-ACP + Malonyl-acyl-carrierprotein- => CO2 + 3-oxooctanoyl-acp + ACP  (cytosol)
   Genes: TVNIR_RS06430 and TVNIR_RS07445
   KEGG R04957

14. (3R)-3-Hydroxyoctanoyl-[acyl-carrier-protein]:NADP+ oxidoreductase, EC 1.1.1.100, 2.3.1.85, 2.3.1.86
   NADP + (R)-3-Hydroxyoctanoyl-[acyl-carrier protein] <=> NADPH + H+ + 3-oxooctanoyl-acp  (cytosol)
   Genes: TVNIR_RS10850 and TVNIR_RS07435
   KEGG R04536

15. Decanoyl-[acyl-carrier protein]:malonyl-[acyl-carrier-protein] C-acyltransferase (decarboxylating), EC 2.3.1.179, 2.3.1.180, 2.3.1.41
   Decanoyl-ACP + Malonyl-acyl-carrierprotein- => CO2 + 3-oxododecanoyl-acp + ACP  (cytosol)
   Genes: TVNIR_RS06430 and TVNIR_RS07445
   KEGG R04963

16. (3R)-3-Hydroxydodecanoyl-[acyl-carrier-protein]:NADP+ oxidoreductase, EC 1.1.1.100, 2.3.1.85, 2.3.1.86
   NADP + D-3-Hydroxydodecanoyl-[acp] <=> NADPH + 3-oxododecanoyl-acp  (cytosol)
   Genes: TVNIR_RS10850 and TVNIR_RS07435
   KEGG R04964

17. Tetradecanoyl-[acyl-carrier protein]:malonyl-[acyl-carrier-protein] C-acyltransferase (decarboxylating), EC 2.3.1.179, 2.3.1.180, 2.3.1.41
   Myristoyl-ACP + Malonyl-acyl-carrierprotein- => CO2 + 3-oxohexadecanoyl-acp + ACP  (cytosol)
   Genes: TVNIR_RS07445 and TVNIR_RS06430
   KEGG R04968

18. (3R)-3-Hydroxypalmitoyl-[acyl-carrier-protein]:NADP+ oxidoreductase, EC 1.1.1.100, 2.3.1.85, 2.3.1.86
   NADP + R-3-hydroxypalmitoyl-acyl-carrierprotein- <=> NADPH + 3-oxohexadecanoyl-acp  (cytosol)
   Genes: TVNIR_RS10850 and TVNIR_RS07435
   KEGG R04543

19. Octanoyl-[acyl-carrier protein]:malonyl-[acyl-carrier-protein] C-acyltransferase (decarboxylating), EC 2.3.1.179, 2.3.1.180, 2.3.1.41
   Octanoyl-ACP + Malonyl-acyl-carrierprotein- => CO2 + 3-oxodecanoyl-acp + ACP  (cytosol)
   Genes: TVNIR_RS07445 and TVNIR_RS06430
   KEGG R04960

20. (3R)-3-Hydroxydecanoyl-[acyl-carrier-protein]:NADP+ oxidoreductase, EC 1.1.1.100, 2.3.1.85, 2.3.1.86
   NADP + (R)-3-Hydroxydecanoyl-[acyl-carrier protein] <=> NADPH + H+ + 3-oxodecanoyl-acp  (cytosol)
   Genes: TVNIR_RS10850 and TVNIR_RS07435
   KEGG R04534

21. Decanoyl-[acyl-carrier protein]:malonyl-CoA C-acyltransferase(decarboxylating, oxoacyl- and enoyl-reducing), EC 1.3.1.9, 2.3.1.86
   NADH + 2 H+ + (2E)-Decenoyl-[acp] => NAD + Decanoyl-ACP  (cytosol)
   Genes: TVNIR_RS12910
   KEGG R04961

22. Butyryl-[acyl-carrier protein]:malonyl-CoA C-acyltransferase(decarboxylating, oxoacyl- and enoyl-reducing), EC 1.3.1.9, 2.3.1.86
   NADH + 2 H+ + But-2-enoyl-[acyl-carrier protein] => NAD + Butyryl-ACP  (cytosol)
   Genes: TVNIR_RS12910
   KEGG R04429

23. rxn07579, EC 1.3.1.-, 1.3.1.9
   NADH + H+ + (2E)-Octadecenoyl-[acp] <=> NAD + Stearoyl-[acyl-carrier protein]  (cytosol)
   Genes: TVNIR_RS12910
   KEGG R07765

24. fatty-acid--CoA ligase (hexadecenoate), peroxisomal
   ATP + CoA + hexadecenoate => PPi + AMP + Hexadecenoyl-CoA  (cytosol)
   Genes: TVNIR_RS04105 and TVNIR_RS05995 and TVNIR_RS05085 and TVNIR_RS04815

25. Octanoyl-[acyl-carrier protein]:malonyl-CoA C-acyltransferase(decarboxylating, oxoacyl- and enoyl-reducing), EC 1.3.1.9, 2.3.1.86
   NADH + H+ + (2E)-Octenoyl-[acp] => NAD + Octanoyl-ACP  (cytosol)
   Genes: TVNIR_RS12910
   KEGG R04958

26. Palmitate:CoA ligase (AMP-forming), EC 6.2.1.3
   ATP + CoA + Palmitate => PPi + AMP + H+ + Palmitoyl-CoA  (cytosol)
   Genes: TVNIR_RS04105 and TVNIR_RS05995 and TVNIR_RS05085 and TVNIR_RS04815
   KEGG R01280

27. Hexadecanoyl-[acyl-carrier protein]:malonyl-CoA C-acyltransferase(decarboxylating, oxoacyl- and enoyl-reducing), EC 1.3.1.9, 2.3.1.86
   NADH + H+ + (2E)-Hexadecenoyl-[acp] => NAD + hexadecanoyl-acp  (cytosol)
   Genes: TVNIR_RS12910
   KEGG R04969

28. Tetradecanoyl-[acyl-carrier protein]:malonyl-CoA C-acyltransferase(decarboxylating, oxoacyl- and enoyl-reducing), EC 1.3.1.9, 2.3.1.86
   NADH + 2 H+ + (2E)-Tetradecenoyl-[acp] => NAD + Myristoyl-ACP  (cytosol)
   Genes: TVNIR_RS12910
   KEGG R04966

29. Hexanoyl-[acyl-carrier protein]:malonyl-CoA C-acyltransferase(decarboxylating, oxoacyl- and enoyl-reducing), EC 1.3.1.9, 2.3.1.86
   NADH + H+ + (2E)-Hexenoyl-[acp] => NAD + Hexanoyl-ACP  (cytosol)
   Genes: TVNIR_RS12910
   KEGG R04955

Genes: TVNIR_RS06430, TVNIR_RS07445, TVNIR_RS02180, TVNIR_RS02175, TVNIR_RS12910, TVNIR_RS07430, TVNIR_RS10850, TVNIR_RS07435, TVNIR_RS04105, TVNIR_RS05995, TVNIR_RS05085, TVNIR_RS04815

Subsystem: Fatty acid biosynthesis